# Biosynthesis of secondary metabolites - Hydrogenophaga crassostreae (part 3 of 3)
KEGG pathway hyl01110
Organism: Hydrogenophaga crassostreae (Prokaryotes > Bacteria > Betaproteobacteria > Hydrogenophaga)
Genes are placed on KEGG's reference pathway by orthology. The organism may not use every step.
Only part of this genome's gene assignments is listed here.

Further reactions:
- Phosphatidate <=> 1-Acyl-sn-glycerol 3-phosphate. Phosphatidate + CoA <=> 1-Acyl-sn-glycerol 3-phosphate + Acyl-CoA (R02241, EC 2.3.1.51). Catalysed by 1-acyl-sn-glycerol-3-phosphate acyltransferase: LPB072_19335, LPB072_20645.
- 1,2-Diacyl-sn-glycerol <=> Phosphatidate. ATP + 1,2-Diacyl-sn-glycerol <=> ADP + Phosphatidate (R02240, EC 2.7.1.107). Catalysed by diacylglycerol kinase (ATP): LPB072_09985.
- Phosphatidylcholine <=> (9Z,12Z,15Z)-Octadecatrienoic acid. Phosphatidylcholine + H2O <=> 1-Acyl-sn-glycero-3-phosphocholine + (9Z,12Z,15Z)-Octadecatrienoic acid (R07859, EC 3.1.1.4). Catalysed by phospholipase A1/A2: LPB072_18815.
- Phosphatidylcholine <=> (9Z,12Z,15Z)-Octadecatrienoic acid. Phosphatidylcholine + H2O <=> 2-Acyl-sn-glycero-3-phosphocholine + (9Z,12Z,15Z)-Octadecatrienoic acid (R07860, EC 3.1.1.32). Catalysed by phospholipase A1/A2: LPB072_18815.
- ADP <=> ATP. ATP + NDP <=> ADP + Nucleoside triphosphate (R00331, EC 2.7.4.6). Catalysed by nucleoside-diphosphate kinase: LPB072_10750.
- L-Glutamate 5-semialdehyde <=> L-Glutamyl 5-phosphate. L-Glutamate 5-semialdehyde + Orthophosphate + NADP+ <=> L-Glutamyl 5-phosphate + NADPH + H+ (R03313, EC 1.2.1.41). Catalysed by glutamate-5-semialdehyde dehydrogenase: LPB072_02470.
- N-Acetyl-L-glutamate 5-semialdehyde <=> N-Acetyl-L-glutamate 5-phosphate. N-Acetyl-L-glutamate 5-semialdehyde + Orthophosphate + NADP+ <=> N-Acetyl-L-glutamate 5-phosphate + NADPH + H+ (R03443, EC 1.2.1.38). Catalysed by N-acetyl-gamma-glutamyl-phosphate reductase: LPB072_22490.
- S-Adenosylmethioninamine + Putrescine <=> Spermidine. S-Adenosylmethioninamine + Putrescine <=> 5'-Methylthioadenosine + Spermidine (R01920, EC 2.5.1.16). Catalysed by spermidine synthase: LPB072_05725, LPB072_14500.
- L-Ornithine <=> L-Proline. L-Ornithine <=> L-Proline + Ammonia (R00671, EC 4.3.1.12). Catalysed by ornithine cyclodeaminase: LPB072_04060.
- sn-Glycerol 3-phosphate <=> Glycerone phosphate. sn-Glycerol 3-phosphate + NAD+ <=> Glycerone phosphate + NADH + H+ (R00842, EC 1.1.1.94). Catalysed by glycerol-3-phosphate dehydrogenase (NAD(P)+): LPB072_05235.
- sn-Glycerol 3-phosphate <=> Glycerone phosphate. sn-Glycerol 3-phosphate + NADP+ <=> Glycerone phosphate + NADPH + H+ (R00844, EC 1.1.1.94). Catalysed by glycerol-3-phosphate dehydrogenase (NAD(P)+): LPB072_05235.
- sn-Glycerol 3-phosphate <=> Glycerone phosphate. sn-Glycerol 3-phosphate + FAD <=> Glycerone phosphate + FADH2 (R00848, EC 1.1.5.3). Catalysed by glycerol-3-phosphate dehydrogenase: LPB072_03760.
- sn-Glycerol 3-phosphate <=> 1-Acyl-sn-glycerol 3-phosphate. Acyl phosphate + sn-Glycerol 3-phosphate <=> 1-Acyl-sn-glycerol 3-phosphate + Orthophosphate (R12241, EC 2.3.1.275). Catalysed by acyl phosphate:glycerol-3-phosphate acyltransferase: LPB072_05360.
- D-Ribulose 5-phosphate <=> D-Xylulose 5-phosphate (R01529, EC 5.1.3.1). Catalysed by ribulose-phosphate 3-epimerase: LPB072_18365, LPB072_21555.
- 2-Polyprenyl-6-methoxy-1,4-benzoquinone <=> 2-Polyprenyl-3-methyl-6-methoxy-1,4-benzoquinone. 2-Polyprenyl-6-methoxy-1,4-benzoquinone + S-Adenosyl-L-methionine <=> 2-Polyprenyl-3-methyl-6-methoxy-1,4-benzoquinone + S-Adenosyl-L-homocysteine (R08774). Catalysed by demethylmenaquinone methyltransferase / 2-methoxy-6-polyprenyl-1,4-benzoquinol methylase: LPB072_05095.
- 2-Polyprenyl-3-methyl-6-methoxy-1,4-benzoquinone <=> 2-Polyprenyl-3-methyl-5-hydroxy-6-methoxy-1,4-benzoquinone. 2-Polyprenyl-3-methyl-6-methoxy-1,4-benzoquinone + Reduced acceptor + Oxygen <=> 2-Polyprenyl-3-methyl-5-hydroxy-6-methoxy-1,4-benzoquinone + Acceptor + H2O (R08775, EC 1.14.13.-). Catalysed by 3-demethoxyubiquinol 3-hydroxylase: LPB072_03075.
- D-Fructose 6-phosphate <=> D-Fructose 1,6-bisphosphate. ATP + D-Fructose 6-phosphate <=> ADP + D-Fructose 1,6-bisphosphate (R00756, EC 2.7.1.11). Catalysed by 6-phosphofructokinase 2: LPB072_22625; ATP-dependent phosphofructokinase / diphosphate-dependent phosphofructokinase: LPB072_18860.
- D-Fructose 1,6-bisphosphate <=> Glycerone phosphate + D-Glyceraldehyde 3-phosphate (R01068, EC 4.1.2.13). Catalysed by fructose-bisphosphate aldolase, class II: LPB072_18335, LPB072_21810.
- D-Glyceraldehyde 3-phosphate <=> Glycerone phosphate (R01015, EC 5.3.1.1). Catalysed by triosephosphate isomerase (TIM): LPB072_17135.
- D-Glyceraldehyde 3-phosphate <=> 3-Phospho-D-glyceroyl phosphate. D-Glyceraldehyde 3-phosphate + Orthophosphate + NAD+ <=> 3-Phospho-D-glyceroyl phosphate + NADH + H+ (R01061, EC 1.2.1.12). Catalysed by glyceraldehyde 3-phosphate dehydrogenase (phosphorylating): LPB072_22575.
- D-Glyceraldehyde 3-phosphate + D-Fructose 6-phosphate <=> D-Erythrose 4-phosphate + D-Xylulose 5-phosphate. D-Fructose 6-phosphate + D-Glyceraldehyde 3-phosphate <=> D-Erythrose 4-phosphate + D-Xylulose 5-phosphate (R01067, EC 2.2.1.1). Catalysed by transketolase: LPB072_18350, LPB072_22580.
- D-Glyceraldehyde 3-phosphate + Sedoheptulose 7-phosphate <=> D-Xylulose 5-phosphate + D-Ribose 5-phosphate. Sedoheptulose 7-phosphate + D-Glyceraldehyde 3-phosphate <=> D-Ribose 5-phosphate + D-Xylulose 5-phosphate (R01641, EC 2.2.1.1). Catalysed by transketolase: LPB072_18350, LPB072_22580.
- D-Ribose 5-phosphate <=> 5-Phospho-alpha-D-ribose 1-diphosphate. ATP + D-Ribose 5-phosphate <=> AMP + 5-Phospho-alpha-D-ribose 1-diphosphate (R01049, EC 2.7.6.1). Catalysed by ribose-phosphate pyrophosphokinase: LPB072_09705, LPB072_18635.
- D-Ribose 5-phosphate <=> D-Ribulose 5-phosphate (R01056, EC 5.3.1.6). Catalysed by ribose 5-phosphate isomerase A: LPB072_12005.
- D-Glyceraldehyde 3-phosphate + Sedoheptulose 7-phosphate <=> D-Erythrose 4-phosphate + D-Fructose 6-phosphate. Sedoheptulose 7-phosphate + D-Glyceraldehyde 3-phosphate <=> D-Erythrose 4-phosphate + D-Fructose 6-phosphate (R08575, EC 2.2.1.2). Catalysed by transaldolase: LPB072_03130.
- D-Fructose 6-phosphate <=> D-Fructose 1,6-bisphosphate. D-Fructose 1,6-bisphosphate + H2O <=> D-Fructose 6-phosphate + Orthophosphate (R00762, EC 3.1.3.11). Catalysed by fructose-1,6-bisphosphatase I / sedoheptulose-1,7-bisphosphatase: LPB072_18360; fructose-1,6-bisphosphatase I: LPB072_05305.
- D-Fructose 6-phosphate <=> D-Fructose 1,6-bisphosphate. Diphosphate + D-Fructose 6-phosphate <=> Orthophosphate + D-Fructose 1,6-bisphosphate (R00764, EC 2.7.1.90). Catalysed by ATP-dependent phosphofructokinase / diphosphate-dependent phosphofructokinase: LPB072_18860.
- 2-Oxoadipate <=> Glutaryl-CoA. 2-Oxoadipate + CoA + NAD+ <=> Glutaryl-CoA + CO2 + NADH + H+ (R01933, EC 1.2.1.-). Catalysed by dihydrolipoyl dehydrogenase: LPB072_10630, LPB072_10710; 2-oxoglutarate dehydrogenase E2 component (dihydrolipoamide succinyltransferase): LPB072_10705.
- Glutaryl-CoA <=> Crotonoyl-CoA. Glutaryl-CoA + Electron-transferring flavoprotein <=> Crotonoyl-CoA + Reduced electron-transferring flavoprotein + CO2 (R02488, EC 1.3.8.6). Catalysed by glutaryl-CoA dehydrogenase: LPB072_07755.
- Indole <=> L-Tryptophan. L-Serine + Indole <=> L-Tryptophan + H2O (R00674, EC 4.2.1.20). Catalysed by tryptophan synthase alpha chain: LPB072_16715; tryptophan synthase beta chain: LPB072_16710.
- S-Adenosyl-L-methionine <=> S-Adenosylmethioninamine. S-Adenosyl-L-methionine + H+ <=> S-Adenosylmethioninamine + CO2 (R00178, EC 4.1.1.50). Catalysed by S-adenosylmethionine decarboxylase: LPB072_05720.
- L-Arginine <=> Urea + L-Ornithine. L-Arginine + H2O <=> L-Ornithine + Urea (R00551, EC 3.5.3.1). Catalysed by arginase: LPB072_03585.
- Urea <=> Urea-1-carboxylate. ATP + Urea + HCO3- <=> ADP + Orthophosphate + Urea-1-carboxylate (R00774, EC 6.3.4.6). Catalysed by urea/guanidine carboxylase: LPB072_00810.
- L-Arginine <=> Agmatine. L-Arginine <=> Agmatine + CO2 (R00566, EC 4.1.1.19). Catalysed by arginine decarboxylase: LPB072_13140.
- Propanoyl-CoA <=> (S)-Methylmalonyl-CoA. ATP + Propanoyl-CoA + HCO3- <=> ADP + Orthophosphate + (S)-Methylmalonyl-CoA (R01859, EC 6.4.1.3). Catalysed by propionyl-CoA carboxylase alpha subunit: LPB072_09775; propionyl-CoA carboxylase beta subunit: LPB072_09770.
- Prephenate <=> 3-(4-Hydroxyphenyl)pyruvate. Prephenate + NAD+ <=> 3-(4-Hydroxyphenyl)pyruvate + CO2 + NADH + H+ (R01728, EC 1.3.1.12). Catalysed by prephenate dehydrogenase: LPB072_09075.
- Isocitrate <=> 2-Oxoglutarate. Isocitrate + NAD+ <=> 2-Oxoglutarate + CO2 + NADH + H+ (R00709, EC 1.1.1.41). Catalysed by isocitrate dehydrogenase (NAD+): LPB072_14515.
- Isocitrate <=> Oxalosuccinate. Isocitrate + NADP+ <=> Oxalosuccinate + NADPH + H+ (R01899, EC 1.1.1.42). Catalysed by isocitrate dehydrogenase: LPB072_12915, LPB072_12925.
- Oxalosuccinate <=> 2-Oxoglutarate. Oxalosuccinate <=> 2-Oxoglutarate + CO2 (R00268, EC 1.1.1.42). Catalysed by isocitrate dehydrogenase: LPB072_12915, LPB072_12925.
- (S)-Malate <=> Fumarate. (S)-Malate <=> Fumarate + H2O (R01082, EC 4.2.1.2). Catalysed by fumarate hydratase, class I: LPB072_13395.
- alpha-D-Glucose 6-phosphate <=> beta-D-Glucose 6-phosphate (R02739, EC 5.1.3.15, 5.3.1.9). Catalysed by glucose-6-phosphate 1-epimerase: LPB072_08180; glucose-6-phosphate isomerase: LPB072_14930.
- beta-D-Glucose 6-phosphate <=> D-Glucono-1,5-lactone 6-phosphate. beta-D-Glucose 6-phosphate + NADP+ <=> D-Glucono-1,5-lactone 6-phosphate + NADPH + H+ (R02736, EC 1.1.1.363, 1.1.1.49). Catalysed by glucose-6-phosphate 1-dehydrogenase: LPB072_14910.
- D-Glucono-1,5-lactone 6-phosphate <=> 6-Phospho-D-gluconate. D-Glucono-1,5-lactone 6-phosphate + H2O <=> 6-Phospho-D-gluconate (R02035, EC 3.1.1.31). Catalysed by 6-phosphogluconolactonase: LPB072_14915; 6-phosphogluconolactonase: LPB072_22685.
- beta-D-Glucose 6-phosphate <=> D-Glucono-1,5-lactone 6-phosphate. beta-D-Glucose 6-phosphate + NAD+ <=> D-Glucono-1,5-lactone 6-phosphate + NADH + H+ (R10907, EC 1.1.1.363). Catalysed by glucose-6-phosphate 1-dehydrogenase: LPB072_14910.
- alpha-D-Glucose 6-phosphate <=> beta-D-Fructose 6-phosphate (R02740, EC 5.3.1.9). Catalysed by glucose-6-phosphate isomerase: LPB072_14930.
- alpha-D-Glucose 6-phosphate <=> D-Fructose 6-phosphate (R13199, EC 5.3.1.9). Catalysed by glucose-6-phosphate isomerase: LPB072_14930.
- D-Glucose 6-phosphate <=> D-Glucose. ATP + D-Glucose <=> ADP + D-Glucose 6-phosphate (R00299, EC 2.7.1.2). Catalysed by glucokinase: LPB072_14870.
- D-Glucono-1,5-lactone <=> D-Gluconic acid. D-Glucono-1,5-lactone + H2O <=> D-Gluconic acid (R01519, EC 3.1.1.17). Catalysed by gluconolactonase: LPB072_00900.
- D-Glucose 6-phosphate <=> D-Fructose 6-phosphate (R00771, EC 5.3.1.9). Catalysed by glucose-6-phosphate isomerase: LPB072_14930.
- 1D-myo-Inositol 3-phosphate <=> myo-Inositol. 1D-myo-Inositol 3-phosphate + H2O <=> myo-Inositol + Orthophosphate (R01187, EC 3.1.3.25). Catalysed by myo-inositol-1(or 4)-monophosphatase: LPB072_17380.
- L-Homoserine <=> O-Succinyl-L-homoserine. Succinyl-CoA + L-Homoserine <=> CoA + O-Succinyl-L-homoserine (R01777, EC 2.3.1.46). Catalysed by homoserine O-acetyltransferase/O-succinyltransferase: LPB072_22815.
- Succinate <=> Succinyl-CoA. ATP + Succinate + CoA <=> ADP + Orthophosphate + Succinyl-CoA (R00405, EC 6.2.1.5). Catalysed by succinyl-CoA synthetase alpha subunit: LPB072_22480; succinyl-CoA synthetase beta subunit: LPB072_22485.
- Succinate <=> Fumarate. Quinone + Succinate <=> Hydroquinone + Fumarate (R02164, EC 1.3.5.1). Catalysed by succinate dehydrogenase flavoprotein subunit: LPB072_16645; succinate dehydrogenase iron-sulfur subunit: LPB072_16650, LPB072_17905; succinate dehydrogenase cytochrome b subunit: LPB072_16635; succinate dehydrogenase membrane anchor subunit: LPB072_16640.
- Succinate <=> Succinyl-CoA. Succinyl-CoA + Acetate <=> Acetyl-CoA + Succinate (R10343, EC 2.8.3.18). Catalysed by succinyl-CoA:acetate CoA-transferase: LPB072_21095.
- L-Threonine <=> Glycine. L-Threonine <=> Glycine + Acetaldehyde (R00751, EC 4.1.2.48). Catalysed by threonine aldolase: LPB072_21520.
- L-Threonine <=> 2-Oxobutanoate. L-Threonine <=> 2-Oxobutanoate + Ammonia (R00996, EC 4.3.1.19). Catalysed by threonine dehydratase: LPB072_01380, LPB072_02560, LPB072_03065, LPB072_04735.
- Penicillin <=> 6-Aminopenicillanate. Penicillin + H2O <=> Carboxylate + 6-Aminopenicillanate (R02170, EC 3.5.1.11). Catalysed by penicillin G amidase: LPB072_11750.
- Fe-coproporphyrin III <=> Coproporphyrin III. Fe-coproporphyrin III + 2 H+ <=> Coproporphyrin III + Fe2+ (R11329, EC 4.99.1.9). Catalysed by protoporphyrin/coproporphyrin ferrochelatase: LPB072_13555.
- Aminofructose 6-phosphate <=> Iminoerythrose 4-phosphate. Aminofructose 6-phosphate + D-Ribose 5-phosphate <=> Iminoerythrose 4-phosphate + Sedoheptulose 7-phosphate (R06590, EC 2.2.1.1). Catalysed by transketolase: LPB072_18350, LPB072_22580.
- AMP <=> ADP. ATP + AMP <=> 2 ADP (R00127, EC 2.7.4.3). Catalysed by adenylate kinase: LPB072_12965.
- IMP <=> 1-(5'-Phosphoribosyl)-5-formamido-4-imidazolecarboxamide. IMP + H2O <=> 1-(5'-Phosphoribosyl)-5-formamido-4-imidazolecarboxamide (R01127, EC 3.5.4.10). Catalysed by phosphoribosylaminoimidazolecarboxamide formyltransferase / IMP cyclohydrolase: LPB072_19410.
- IMP <=> Xanthosine 5'-phosphate. IMP + NAD+ + H2O <=> Xanthosine 5'-phosphate + NADH + H+ (R01130, EC 1.1.1.205). Catalysed by IMP dehydrogenase: LPB072_11790.
- Xanthosine 5'-phosphate <=> Xanthosine. Xanthosine 5'-phosphate + H2O <=> Xanthosine + Orthophosphate (R02719, EC 3.1.3.5). Catalysed by 5'-nucleotidase: LPB072_02995; 5'/3'-nucleotidase: LPB072_13930.
- Xanthosine <=> Xanthine. Xanthosine + Orthophosphate <=> Xanthine + alpha-D-Ribose 1-phosphate (R02297, EC 2.4.2.1). Catalysed by purine/pyrimidine-nucleoside phosphorylase: LPB072_05400.
- L-Asparagine <=> L-Aspartate. L-Asparagine + H2O <=> L-Aspartate + Ammonia (R00485, EC 3.5.1.1). Catalysed by L-asparaginase: LPB072_12970.
- Sulfate <=> Adenylyl sulfate. ATP + Sulfate <=> Diphosphate + Adenylyl sulfate (R00529, EC 2.7.7.4). Catalysed by sulfate adenylyltransferase subunit 1: LPB072_10235; sulfate adenylyltransferase subunit 2: LPB072_10240.
- L-Asparagine <=> L-Aspartate. ATP + L-Aspartate + L-Glutamine + H2O <=> AMP + Diphosphate + L-Asparagine + L-Glutamate (R00578, EC 6.3.5.4). Catalysed by asparagine synthase (glutamine-hydrolysing): LPB072_07055, LPB072_07105.
- Ethanol <=> Acetaldehyde. Ethanol + NAD+ <=> Acetaldehyde + NADH + H+ (R00754, EC 1.1.1.1). Catalysed by S-(hydroxymethyl)glutathione dehydrogenase / alcohol dehydrogenase: LPB072_05950, LPB072_16510.
- 5-Phosphoribosylamine <=> 5-Phospho-alpha-D-ribose 1-diphosphate. 5-Phosphoribosylamine + Diphosphate + L-Glutamate <=> L-Glutamine + 5-Phospho-alpha-D-ribose 1-diphosphate + H2O (R01072, EC 2.4.2.14). Catalysed by amidophosphoribosyltransferase: LPB072_05470.
- L-Leucine <=> 4-Methyl-2-oxopentanoate. L-Leucine + 2-Oxoglutarate <=> 4-Methyl-2-oxopentanoate + L-Glutamate (R01090, EC 2.6.1.42). Catalysed by branched-chain amino acid aminotransferase: LPB072_01665.
- Butanoyl-CoA <=> Crotonoyl-CoA. Butanoyl-CoA + FAD <=> FADH2 + Crotonoyl-CoA (R01175, EC 1.3.8.1, 1.3.8.7). Catalysed by butyryl-CoA dehydrogenase: LPB072_20365; acyl-CoA dehydrogenase: LPB072_04190, LPB072_12045, LPB072_13020, LPB072_15380, LPB072_21165, LPB072_22105.
- alpha-D-Glucose <=> beta-D-Glucose (R01602, EC 5.1.3.3). Catalysed by aldose 1-epimerase: LPB072_01670.
- beta-D-Glucose <=> beta-D-Glucose 6-phosphate. ATP + beta-D-Glucose <=> ADP + beta-D-Glucose 6-phosphate (R01600, EC 2.7.1.2). Catalysed by glucokinase: LPB072_14870.
- Apo-[acyl-carrier protein] <=> Acyl-carrier protein. CoA + Apo-[acyl-carrier protein] <=> Adenosine 3',5'-bisphosphate + Acyl-carrier protein (R01625, EC 2.7.8.7). Catalysed by holo-[acyl-carrier protein] synthase: LPB072_16735.
- alpha-D-Glucose <=> alpha-D-Glucose 6-phosphate. ATP + alpha-D-Glucose <=> ADP + alpha-D-Glucose 6-phosphate (R01786, EC 2.7.1.2). Catalysed by glucokinase: LPB072_14870.
- (S)-3-Hydroxybutanoyl-CoA <=> Acetoacetyl-CoA. (S)-3-Hydroxybutanoyl-CoA + NAD+ <=> Acetoacetyl-CoA + NADH + H+ (R01975, EC 1.1.1.35). Catalysed by 3-hydroxyacyl-CoA dehydrogenase / enoyl-CoA hydratase / 3-hydroxybutyryl-CoA epimerase: LPB072_10960.
- N-Acetylornithine <=> N-Acetyl-L-glutamate 5-semialdehyde. N-Acetylornithine + 2-Oxoglutarate <=> N-Acetyl-L-glutamate 5-semialdehyde + L-Glutamate (R02283, EC 2.6.1.11). Catalysed by acetylornithine/N-succinyldiaminopimelate aminotransferase: LPB072_15620.
- Prunasin <=> Mandelonitrile. Prunasin + H2O <=> Mandelonitrile + D-Glucose (R02558, EC 3.2.1.21). Catalysed by beta-glucosidase: LPB072_14855.
- Prunasin <=> Amygdalin. Prunasin + D-Glucose <=> Amygdalin + H2O (R02985, EC 3.2.1.21). Catalysed by beta-glucosidase: LPB072_14855.
- (S)-3-Hydroxybutanoyl-CoA <=> Crotonoyl-CoA. (S)-3-Hydroxybutanoyl-CoA <=> Crotonoyl-CoA + H2O (R03026, EC 4.2.1.17). Catalysed by enoyl-CoA hydratase: LPB072_02940; 3-hydroxyacyl-CoA dehydrogenase / enoyl-CoA hydratase / 3-hydroxybutyryl-CoA epimerase: LPB072_10960.
- (S)-2-Methylbutanoyl-CoA <=> 2-Methylbut-2-enoyl-CoA. (S)-2-Methylbutanoyl-CoA + Acceptor <=> 2-Methylbut-2-enoyl-CoA + Reduced acceptor (R03172, EC 1.3.8.1, 1.3.8.7). Catalysed by butyryl-CoA dehydrogenase: LPB072_20365; acyl-CoA dehydrogenase: LPB072_04190, LPB072_12045, LPB072_13020, LPB072_15380, LPB072_21165, LPB072_22105.
- (S,S)-Butane-2,3-diol <=> (S)-Acetoin. (S,S)-Butane-2,3-diol + NAD+ <=> (S)-Acetoin + NADH + H+ (R03707, EC 1.1.1.76). Catalysed by meso-butanediol dehydrogenase / (S,S)-butanediol dehydrogenase / diacetyl reductase: LPB072_04325.
- 5-Phosphoribosylamine <=> 5'-Phosphoribosylglycinamide. ATP + 5-Phosphoribosylamine + Glycine <=> ADP + Orthophosphate + 5'-Phosphoribosylglycinamide (R04144, EC 6.3.4.13). Catalysed by phosphoribosylamine---glycine ligase: LPB072_12880.
- 5'-Phosphoribosylglycinamide <=> 5'-Phosphoribosyl-N-formylglycinamide. 10-Formyltetrahydrofolate + 5'-Phosphoribosylglycinamide <=> Tetrahydrofolate + 5'-Phosphoribosyl-N-formylglycinamide (R04325, EC 2.1.2.2). Catalysed by phosphoribosylglycinamide formyltransferase 1: LPB072_05630.
- 5'-Phosphoribosyl-N-formylglycinamide <=> 2-(Formamido)-N1-(5'-phosphoribosyl)acetamidine. ATP + 5'-Phosphoribosyl-N-formylglycinamide + L-Glutamine + H2O <=> ADP + Orthophosphate + 2-(Formamido)-N1-(5'-phosphoribosyl)acetamidine + L-Glutamate (R04463, EC 6.3.5.3). Catalysed by phosphoribosylformylglycinamidine synthase: LPB072_12540.
- 2-(Formamido)-N1-(5'-phosphoribosyl)acetamidine <=> Aminoimidazole ribotide. ATP + 2-(Formamido)-N1-(5'-phosphoribosyl)acetamidine <=> ADP + Orthophosphate + Aminoimidazole ribotide (R04208, EC 6.3.3.1). Catalysed by phosphoribosylformylglycinamidine cyclo-ligase: LPB072_15555.
- Aminoimidazole ribotide <=> 5-Carboxyamino-1-(5-phospho-D-ribosyl)imidazole. ATP + Aminoimidazole ribotide + HCO3- <=> ADP + Orthophosphate + 5-Carboxyamino-1-(5-phospho-D-ribosyl)imidazole (R07404, EC 6.3.4.18). Catalysed by 5-(carboxyamino)imidazole ribonucleotide synthase: LPB072_21710.
- 5-Carboxyamino-1-(5-phospho-D-ribosyl)imidazole <=> 1-(5-Phospho-D-ribosyl)-5-amino-4-imidazolecarboxylate (R07405, EC 5.4.99.18). Catalysed by 5-(carboxyamino)imidazole ribonucleotide mutase: LPB072_21715.
- 1-(5-Phospho-D-ribosyl)-5-amino-4-imidazolecarboxylate <=> 1-(5'-Phosphoribosyl)-5-amino-4-(N-succinocarboxamide)-imidazole. ATP + 1-(5-Phospho-D-ribosyl)-5-amino-4-imidazolecarboxylate + L-Aspartate <=> ADP + Orthophosphate + 1-(5'-Phosphoribosyl)-5-amino-4-(N-succinocarboxamide)-imidazole (R04591, EC 6.3.2.6). Catalysed by phosphoribosylaminoimidazole-succinocarboxamide synthase: LPB072_21790.
- 1-(5'-Phosphoribosyl)-5-amino-4-(N-succinocarboxamide)-imidazole <=> 1-(5'-Phosphoribosyl)-5-amino-4-imidazolecarboxamide. 1-(5'-Phosphoribosyl)-5-amino-4-(N-succinocarboxamide)-imidazole <=> Fumarate + 1-(5'-Phosphoribosyl)-5-amino-4-imidazolecarboxamide (R04559, EC 4.3.2.2). Catalysed by adenylosuccinate lyase: LPB072_22405.
- 1-(5'-Phosphoribosyl)-5-amino-4-imidazolecarboxamide <=> 1-(5'-Phosphoribosyl)-5-formamido-4-imidazolecarboxamide. 10-Formyltetrahydrofolate + 1-(5'-Phosphoribosyl)-5-amino-4-imidazolecarboxamide <=> Tetrahydrofolate + 1-(5'-Phosphoribosyl)-5-formamido-4-imidazolecarboxamide (R04560, EC 2.1.2.3). Catalysed by phosphoribosylaminoimidazolecarboxamide formyltransferase / IMP cyclohydrolase: LPB072_19410.
- 5'-Phosphoribosylglycinamide <=> 5'-Phosphoribosyl-N-formylglycinamide. Formate + ATP + 5'-Phosphoribosylglycinamide <=> ADP + Orthophosphate + 5'-Phosphoribosyl-N-formylglycinamide (R06974, EC 6.3.1.21). Catalysed by phosphoribosylglycinamide formyltransferase 2: LPB072_02830.
- (2S,3S)-3-Hydroxy-2-methylbutanoyl-CoA <=> 2-Methylacetoacetyl-CoA. (2S,3S)-3-Hydroxy-2-methylbutanoyl-CoA + NAD+ <=> 2-Methylacetoacetyl-CoA + NADH + H+ (R04203, EC 1.1.1.35). Catalysed by 3-hydroxyacyl-CoA dehydrogenase / enoyl-CoA hydratase / 3-hydroxybutyryl-CoA epimerase: LPB072_10960.
- (2S,3S)-3-Hydroxy-2-methylbutanoyl-CoA <=> 2-Methylbut-2-enoyl-CoA. (2S,3S)-3-Hydroxy-2-methylbutanoyl-CoA <=> 2-Methylbut-2-enoyl-CoA + H2O (R04204, EC 4.2.1.17). Catalysed by enoyl-CoA hydratase: LPB072_02940; 3-hydroxyacyl-CoA dehydrogenase / enoyl-CoA hydratase / 3-hydroxybutyryl-CoA epimerase: LPB072_10960.
- 2-Octaprenyl-6-methoxy-1,4-benzoquinone <=> 2-Octaprenyl-3-methyl-6-methoxy-1,4-benzoquinone. 2-Octaprenyl-6-methoxy-1,4-benzoquinone + S-Adenosyl-L-methionine <=> 2-Octaprenyl-3-methyl-6-methoxy-1,4-benzoquinone + S-Adenosyl-L-homocysteine (R04990). Catalysed by demethylmenaquinone methyltransferase / 2-methoxy-6-polyprenyl-1,4-benzoquinol methylase: LPB072_05095.
- Ethanol <=> Acetaldehyde. Ethanol + 2 Ferricytochrome c <=> 2 Ferrocytochrome c + Acetaldehyde + 2 H+ (R05198, EC 1.1.2.8). Catalysed by alcohol dehydrogenase (cytochrome c): LPB072_00220, LPB072_13725.
- 2-Octaprenyl-3-methyl-5-hydroxy-6-methoxy-1,4-benzoquinone <=> Ubiquinone-8. 2-Octaprenyl-3-methyl-5-hydroxy-6-methoxy-1,4-benzoquinone + S-Adenosyl-L-methionine <=> Ubiquinone-8 + S-Adenosyl-L-homocysteine (R05614, EC 2.1.1.64). Catalysed by 2-polyprenyl-6-hydroxyphenyl methylase / 3-demethylubiquinone-9 3-methyltransferase: LPB072_09110.
- meso-2,3-Butanediol <=> (R)-Acetoin. meso-2,3-Butanediol + NAD+ <=> (R)-Acetoin + NADH + H+ (R10505, EC 1.1.1.-). Catalysed by meso-butanediol dehydrogenase / (S,S)-butanediol dehydrogenase / diacetyl reductase: LPB072_04325.
- UDP-glucose <=> D-Glucose 1-phosphate. UTP + D-Glucose 1-phosphate <=> Diphosphate + UDP-glucose (R00289, EC 2.7.7.9). Catalysed by UTP--glucose-1-phosphate uridylyltransferase: LPB072_16850.
- D-Fructose <=> D-Fructose 6-phosphate. ATP + D-Fructose <=> ADP + D-Fructose 6-phosphate (R00760, EC 2.7.1.4). Catalysed by fructokinase: LPB072_14905.
- Sucrose <=> D-Fructose. Sucrose + H2O <=> D-Fructose + D-Glucose (R00801, EC 3.2.1.20). Catalysed by alpha-glucosidase: LPB072_14860.
- Prephytoene diphosphate <=> all-trans-Phytoene + Diphosphate (R07270, EC 2.5.1.32). Catalysed by 15-cis-phytoene synthase: LPB072_13505.
- Enzyme N6-(dihydrolipoyl)lysine + NAD+ <=> Enzyme N6-(lipoyl)lysine + NADH + H+ (R07618, EC 1.8.1.4). Catalysed by dihydrolipoyl dehydrogenase: LPB072_10630, LPB072_10710.

Other genes on the map:
- LPB072_16825: phosphate acyltransferase [K03621; EC 2.3.1.274]

Modules complete in this genome:
- Valine/isoleucine biosynthesis, pyruvate => valine / 2-oxobutanoate => isoleucine (M00019)
- Cysteine biosynthesis, serine => cysteine (M00021)
- Tryptophan biosynthesis, chorismate => tryptophan (M00023)
- Phenylalanine biosynthesis, chorismate => phenylpyruvate => phenylalanine (M00024)
- Riboflavin biosynthesis, plants and bacteria, GTP => riboflavin/FMN/FAD (M00125)
- Histidine biosynthesis, PRPP => histidine (M00026)
- Glyoxylate cycle (M00012)
- Pantothenate biosynthesis, valine/L-aspartate => pantothenate (M00119)
- Threonine biosynthesis, aspartate => homoserine => threonine (M00018)
- Heme biosynthesis, plants and bacteria, glutamate => heme (M00121)
- Leucine biosynthesis, 2-oxoisovalerate => 2-oxoisocaproate (M00432)
- dTDP-L-Rha biosynthesis, Glc-1P => dTDP-L-Rha (M00793)
